One subsystem of 2015_07_31_model (marichards/methanococcus), a genome-scale metabolic model of an organism or community that the file does not name: 4 reactions and 4 genes.

1. 5'-Methylthioadenosine:orthophosphate, EC 2.4.2.28
   H + Phosphate + 5-Methylthioadenosine <=> Adenine + methylthioribose-1-phosphate  (cytosol)
   Genes: mmp0185

2. 5-Methylthio-5-deoxy-D-ribose-1-phosphate ketol-isomerase, EC 5.3.1.23
   methylthioribose-1-phosphate <=> methylthioribulose-1-phosphate  (cytosol)
   Genes: mmp1618

3. S-Methyl-5-thio-D-ribulose-1-phosphate hydro-lyase, EC 4.2.1.109
   methylthioribulose-1-phosphate => H2O + 2_3-diketo5-methylthio-1-phosphopentane  (cytosol)
   Genes: mmp1187

4. 2-keto-4-methylthiobutyrate transamination, EC 2.6.1.5, 2.6.1.57
   L-Glutamate + 4-methylthio_2-oxobutyrate => L-Methionine + 2-Oxoglutarate  (cytosol)
   Genes: mmp1527

Subsystem: Methionine Salvage